O-glycan degradation in Enterococcus faecalis OG1X
Subsystem of AGORA2 Enterococcus faecalis OG1X, a genome-scale metabolic model of Enterococcus faecalis OG1X, version 2.01. It holds 5 reactions and 6 genes.

1. GD1b synthase
   CMP-N-acetyl-beta-neuraminate(2-) + ganglioside GM1 <-> CMP + GD1b + proton  (cytosol)
   Genes: OG1X_RS08415

2. GD2 synthase
   N-Acetyl-D-galactosaminyl-1,4-beta-N-acetylneuraminyl-2,3-alpha-D- galactosyl-1,4-beta-D-glucosylceramide + CMP-N-acetyl-beta-neuraminate(2-) <-> CMP + GD2 + proton  (cytosol)
   Genes: OG1X_RS08415

3. GQ1 synthase
   CMP-N-acetyl-beta-neuraminate(2-) + GT1a <-> CMP + GQ1 + proton  (cytosol)
   Genes: OG1X_RS08415

4. GT1b synthase
   CMP-N-acetyl-beta-neuraminate(2-) + N-acetylneuraminosyl-D-galactosyl-N-acetyl-D-galactosaminyl-(N-acetylneuraminosyl)-D-galactosyl-D-glucosylceramide dianion <-> CMP + GT1b + proton  (cytosol)
   Genes: OG1X_RS08415

5. Sialidase, Cytosol (Neu2)
   GT1b + Water -> N-acetylneuraminate + GD1b  (cytosol)
   Genes: OG1X_RS05595 or OG1X_RS05620 or OG1X_RS13400 or WP_002413406.1 or OG1X_RS13640
   MetaNetX MNXR85310